A KEGG organism pathway
Organism: Vulcanisaeta moutnovskia (Prokaryotes > Archaea > Thermoproteota > Vulcanisaeta)
The steps and any description are KEGG's general ones. This genome's genes are matched to them by orthology.

[Reaction sequence 1]
(1) UMP <=> UDP. ATP + UMP <=> ADP + UDP (R00158, EC 2.7.4.22). Catalysed by uridylate kinase: VMUT_0810.
(2) UDP <=> UTP. ATP + UDP <=> ADP + UTP (R00156, EC 2.7.4.6). Catalysed by nucleoside-diphosphate kinase: VMUT_0443.
(3) UTP => CTP. ATP + UTP + Ammonia <=> ADP + Orthophosphate + CTP (R00571, EC 6.3.4.2). Catalysed by CTP synthase: VMUT_0696. Alternatively: ATP + UTP + L-Glutamine + H2O <=> ADP + Orthophosphate + CTP + L-Glutamate (R00573, EC 6.3.4.2). Catalysed by CTP synthase: VMUT_0696.
(4) CTP <=> CDP. ATP + CDP <=> ADP + CTP (R00570, EC 2.7.4.6). Catalysed by nucleoside-diphosphate kinase: VMUT_0443.

[Reaction sequence 2]
(1) IMP => N6-(1,2-Dicarboxyethyl)-AMP. GTP + IMP + L-Aspartate <=> GDP + Orthophosphate + N6-(1,2-Dicarboxyethyl)-AMP (R01135, EC 6.3.4.4). Catalysed by adenylosuccinate synthase: VMUT_0529.
(2) N6-(1,2-Dicarboxyethyl)-AMP => AMP. N6-(1,2-Dicarboxyethyl)-AMP <=> Fumarate + AMP (R01083, EC 4.3.2.2). Catalysed by adenylosuccinate lyase: VMUT_0530.
(3) AMP <=> ADP. ATP + AMP <=> 2 ADP (R00127, EC 2.7.4.3). Catalysed by adenylate kinase: VMUT_0719; adenylate kinase: VMUT_0135.
(4) ADP <=> ATP. ATP + NDP <=> ADP + Nucleoside triphosphate (R00331, EC 2.7.4.6). Catalysed by nucleoside-diphosphate kinase: VMUT_0443.

[Reaction sequence 3]
(1) ADP => dADP. dADP + Thioredoxin disulfide + H2O <=> Thioredoxin + ADP (R02017, EC 1.17.4.1). Catalysed by ribonucleoside-diphosphate reductase alpha chain: VMUT_0644.
(2) dADP <=> dATP. ATP + dADP <=> ADP + dATP (R01137, EC 2.7.4.6). Catalysed by nucleoside-diphosphate kinase: VMUT_0443.
(3) New starting compound: GDP => dGDP. dGDP + Thioredoxin disulfide + H2O <=> GDP + Thioredoxin (R02019, EC 1.17.4.1). Catalysed by ribonucleoside-diphosphate reductase alpha chain: VMUT_0644.
(4) dGDP <=> dGTP. ATP + dGDP <=> ADP + dGTP (R01857, EC 2.7.4.6). Catalysed by nucleoside-diphosphate kinase: VMUT_0443.
(5) New starting compound: CDP => dCDP. dCDP + Thioredoxin disulfide + H2O <=> Thioredoxin + CDP (R02024, EC 1.17.4.1). Catalysed by ribonucleoside-diphosphate reductase alpha chain: VMUT_0644.
(6) dCDP <=> dCTP. ATP + dCDP <=> ADP + dCTP (R02326, EC 2.7.4.6). Catalysed by nucleoside-diphosphate kinase: VMUT_0443.
(7) New starting compound: UDP <=> dUDP. dUDP + Thioredoxin disulfide + H2O <=> Thioredoxin + UDP (R02018, EC 1.17.4.1). Catalysed by ribonucleoside-diphosphate reductase alpha chain: VMUT_0644.
(8) dUDP <=> dUTP. ATP + dUDP <=> ADP + dUTP (R02331, EC 2.7.4.6). Catalysed by nucleoside-diphosphate kinase: VMUT_0443.

[Reaction sequence 4 (genes listed for only part of it)]
(1) UDP <=> dUDP. Reaction R02018 (VMUT_0644), as in step 7 of reaction sequence 3.
(2) dUDP <=> dUTP. Reaction R02331 (VMUT_0443), as in step 8 of reaction sequence 3.
(3) dUTP => dUMP. Reaction R02100. No gene is listed for this step.
(4) dUMP => dTMP. 5,10-Methylenetetrahydrofolate + dUMP + NADPH + H+ <=> Tetrahydrofolate + dTMP + NADP+ (R06613, EC 2.1.1.148). Catalysed by thymidylate synthase (FAD): VMUT_0080.
(5) dTMP => dTDP. ATP + dTMP <=> ADP + dTDP (R02094, EC 2.7.4.9). Catalysed by dTMP kinase: VMUT_0147.
(6) dTDP <=> dTTP. ATP + dTDP <=> ADP + dTTP (R02093, EC 2.7.4.6). Catalysed by nucleoside-diphosphate kinase: VMUT_0443.

[Reaction sequence 5 (genes listed for only part of it)]
(1) IMP => Xanthosine 5'-phosphate. Reaction R01130. No gene is listed for this step.
(2) Xanthosine 5'-phosphate => GMP. ATP + Xanthosine 5'-phosphate + Ammonia <=> AMP + Diphosphate + GMP (R01230, EC 6.3.5.2). Catalysed by GMP synthase (glutamine-hydrolysing): VMUT_1437, VMUT_1438. Alternatively: ATP + Xanthosine 5'-phosphate + L-Glutamine + H2O <=> AMP + Diphosphate + GMP + L-Glutamate (R01231, EC 6.3.5.2). Catalysed by GMP synthase (glutamine-hydrolysing): VMUT_1437, VMUT_1438.
(3) GMP <=> GDP. Reaction R00332. No gene is listed for this step.
(4) GDP <=> GTP. ATP + GDP <=> ADP + GTP (R00330, EC 2.7.4.6). Catalysed by nucleoside-diphosphate kinase: VMUT_0443.

[Further reactions]
* IMP => Inosine. IMP + H2O <=> Inosine + Orthophosphate (R01126, EC 3.1.3.5). Catalysed by 5'/3'-nucleotidase: VMUT_2112.
* AMP => Adenosine. AMP + H2O <=> Adenosine + Orthophosphate (R00183, EC 3.1.3.5). Catalysed by 5'/3'-nucleotidase: VMUT_2112.
* GMP => Guanosine. GMP + H2O <=> Guanosine + Orthophosphate (R01227, EC 3.1.3.5). Catalysed by 5'/3'-nucleotidase: VMUT_2112.
* dGMP => Deoxyguanosine. dGMP + H2O <=> Deoxyguanosine + Orthophosphate (R01968, EC 3.1.3.5). Catalysed by 5'/3'-nucleotidase: VMUT_2112.
* Uracil => UMP. UMP + Diphosphate <=> Uracil + 5-Phospho-alpha-D-ribose 1-diphosphate (R00966, EC 2.4.2.9). Catalysed by uracil phosphoribosyltransferase: VMUT_1598.
* UMP => Uridine. UMP + H2O <=> Uridine + Orthophosphate (R00963, EC 3.1.3.5). Catalysed by 5'/3'-nucleotidase: VMUT_2112.
* Uridine <=> Uracil. Uridine + Orthophosphate <=> Uracil + alpha-D-Ribose 1-phosphate (R01876, EC 2.4.2.3). Catalysed by uridine phosphorylase: VMUT_2301.
* CMP => Cytidine. CMP + H2O <=> Cytidine + Orthophosphate (R00511, EC 3.1.3.5). Catalysed by 5'/3'-nucleotidase: VMUT_2112.
* CMP <=> CDP. ATP + CMP <=> ADP + CDP (R00512, EC 2.7.4.25). Catalysed by CMP/dCMP kinase: VMUT_1576.
* Cytidine => Uridine. Cytidine + H2O <=> Uridine + Ammonia (R01878, EC 3.5.4.5). Catalysed by cytidine deaminase: VMUT_0595.
* dUMP => dUDP. ATP + dUMP <=> ADP + dUDP (R02098, EC 2.7.4.9). Catalysed by dTMP kinase: VMUT_0147.
* dUMP => Deoxyuridine. dUMP + H2O <=> Deoxyuridine + Orthophosphate (R02102, EC 3.1.3.5). Catalysed by 5'/3'-nucleotidase: VMUT_2112.
* dCMP => Deoxycytidine. dCMP + H2O <=> Deoxycytidine + Orthophosphate (R01664, EC 3.1.3.5). Catalysed by 5'/3'-nucleotidase: VMUT_2112.
* dCMP <=> dCDP. ATP + dCMP <=> ADP + dCDP (R01665, EC 2.7.4.25). Catalysed by CMP/dCMP kinase: VMUT_1576.
* Deoxycytidine => Deoxyuridine. Deoxycytidine + H2O <=> Deoxyuridine + Ammonia (R02485, EC 3.5.4.5). Catalysed by cytidine deaminase: VMUT_0595.
* dCTP => dUTP. dCTP + H2O <=> dUTP + Ammonia (R02325, EC 3.5.4.13). Catalysed by dCTP deaminase: VMUT_0306.
* dTMP => Thymidine. dTMP + H2O <=> Thymidine + Orthophosphate (R01569, EC 3.1.3.5). Catalysed by 5'/3'-nucleotidase: VMUT_2112.
* Xanthosine 5'-phosphate => Xanthosine. Xanthosine 5'-phosphate + H2O <=> Xanthosine + Orthophosphate (R02719, EC 3.1.3.5). Catalysed by 5'/3'-nucleotidase: VMUT_2112.
* ATP => ADP. ATP + H2O <=> ADP + Orthophosphate (R00086, EC 3.6.1.15). Catalysed by nucleoside-triphosphatase: VMUT_1405.
* XTP => Xanthosine 5'-phosphate. XTP + H2O <=> Xanthosine 5'-phosphate + Diphosphate (R02720, EC 3.6.1.66). Catalysed by XTP/dITP diphosphohydrolase: VMUT_1771.
* dIDP <=> dITP. ATP + dIDP <=> ADP + dITP (R03530, EC 2.7.4.6). Catalysed by nucleoside-diphosphate kinase: VMUT_0443.
* dITP => 2'-Deoxyinosine 5'-phosphate. dITP + H2O <=> 2'-Deoxyinosine 5'-phosphate + Diphosphate (R03531, EC 3.6.1.66). Catalysed by XTP/dITP diphosphohydrolase: VMUT_1771.
* 2'-Deoxyinosine 5'-phosphate => Deoxyinosine. 2'-Deoxyinosine 5'-phosphate + H2O <=> Deoxyinosine + Orthophosphate (R12958, EC 3.1.3.5). Catalysed by 5'/3'-nucleotidase: VMUT_2112.
* XTP => XDP. XTP + H2O <=> XDP + Orthophosphate (R12589, EC 3.6.1.73). Catalysed by inosine/xanthosine triphosphatase: VMUT_0865.
* ITP => IDP. ITP + H2O <=> IDP + Orthophosphate (R00719, EC 3.6.1.73). Catalysed by inosine/xanthosine triphosphatase: VMUT_0865.
* IDP <=> ITP. ATP + IDP <=> ADP + ITP (R00722, EC 2.7.4.6). Catalysed by nucleoside-diphosphate kinase: VMUT_0443.
* dAMP <=> dADP. ATP + dAMP <=> ADP + dADP (R01547, EC 2.7.4.3). Catalysed by adenylate kinase: VMUT_0719; adenylate kinase: VMUT_0135.
* dAMP => Deoxyadenosine. dAMP + H2O <=> Deoxyadenosine + Orthophosphate (R02088, EC 3.1.3.5). Catalysed by 5'/3'-nucleotidase: VMUT_2112.

The pathway described above: Nucleotide metabolism - Vulcanisaeta moutnovskia
KEGG pathway vmo01232
Class: Pathway map

[Modules complete in this genome]
* Adenine ribonucleotide biosynthesis, IMP => ADP,ATP (M00049)
* Pyrimidine ribonucleotide biosynthesis, UMP => UDP/UTP,CDP/CTP (M00052)
